A KEGG organism pathway
Organism: Listeria monocytogenes 08-5578 (serotype 1/2a) (Prokaryotes > Bacteria > Bacilli > Listeria)
The steps and any description are KEGG's general ones. This genome's genes are matched to them by orthology.

## Interactions and regulation (reference wiring, genes placed by orthology)
* Key: -> activation, -| inhibition, => induced expression, =| repressed expression, --- binding, -+- dissociation, ..> indirect effect, -/- lost interaction, ... state change.
* Orthophosphate is linked to the complex of LM5578_2690 [pstB]/LM5578_2691 [pstB] + LM5578_2692 [pstA] + LM5578_2693 [pstC] + LM5578_2694 [pstS] (relation type not given)
* L-Glutamine is linked to the complex of LM5578_0927 [glnQ] + LM5578_0926 [glnH] (relation type not given)
* Teichoic acid is linked to the complex of LM5578_1158 [tagH] + LM5578_1157 [tagG] (relation type not given)
* Hemine is linked to the complex of LM5578_2571 [hrtA]/LM5578_2777 [hrtA] + LM5578_2570 [hrtB]/LM5578_2778 [hrtB] (relation type not given)
* Spermidine/Putrescine is linked to the complex of LM5578_0886 [potA] + LM5578_0887 [potB] + LM5578_0888 [potC] + LM5578_0889 [potD] (relation type not given)
* Molybdate is linked to the complex of LM5578_1122 [modC] + LM5578_1123 [modB] + LM5578_1124 [modA] (relation type not given)
* L-Cystine is linked to the complex of LM5578_2544 [tcyN] + LM5578_2545 [tcyM] + LM5578_2546 [tcyL] + LM5578_2547 [tcyK] (relation type not given)
* Bacitracin is linked to the complex of LM5578_1947 [bceA]/LM5578_2317 [bceA] + LM5578_1946 [bceB]/LM5578_2318 [bceB] (relation type not given)
* L-Arginine/L-Lysine/L-Histidine is linked to the complex of arpJ + LM5578_2454 [artR] (relation type not given)
* Maltose/Maltodextrin is linked to LM5578_0323 [msmX] (relation type not given)
* Betaine/Choline/L-Proline is linked to the complex of gbuA + gbuB + gbuC/LM5578_p71 [proX] (relation type not given)
* Betaine/Choline/L-Proline is linked to the complex of opuCA/LM5578_1562 [opuA] + opuCD/opuCB/LM5578_1563 [opuC] + opuCC/LM5578_1563 [opuC] (relation type not given)
* Galactose oligosaccharide/Cyclomaltodextrin/Maltodextrin is linked to the complex of LM5578_0323 [msmX] + LM5578_0299 [ganQ]/LM5578_2326 [ganQ] + LM5578_0298 [ganP]/LM5578_2327 [ganP] + LM5578_0297 [cycB]/LM5578_2328 [cycB] (relation type not given)
* Melibiose/Raffinose/Isomaltotriose is linked to LM5578_0323 [msmX] (relation type not given)
* Mannitol/D-Sorbitol is linked to LM5578_0323 [msmX] (relation type not given)
* D-Methionine is linked to the complex of LM5578_0330 [metN]/LM5578_2614 [metN] + LM5578_0329 [metI]/LM5578_2613 [metI] + LM5578_0331 [metQ]/LM5578_2612 [metQ] (relation type not given)
* Sucrose/Maltose/alpha,alpha-Trehalose is linked to LM5578_0323 [msmX] (relation type not given)
* Aldotetraouronic acid is linked to the complex of LM5578_2210 [lplC] + LM5578_2211 [lplB] + LM5578_2209 [lplA] (relation type not given)
* Oligopeptide is linked to the complex of LM5578_2395 [oppF] + LM5578_2396 [oppD] + LM5578_2397 [oppC] + LM5578_2398 [oppB] + LM5578_2399 [oppA] (relation type not given)
* Cellobiose is linked to LM5578_0323 [msmX] (relation type not given)
* alpha-1,5-L-Arabinobiose/alpha-1,5-L-Arabinotriose/alpha-1,5-L-Arabinotetraose is linked to LM5578_0323 [msmX] (relation type not given)
* Chitobiose is linked to LM5578_0323 [msmX] (relation type not given)
* Manganese is linked to the complex of LM5578_2051 [mntA] + LM5578_2050 [mntB] + LM5578_2049 [mntC] (relation type not given)
* D-Glucose/D-Mannose is linked to LM5578_0323 [msmX] (relation type not given)
* Adenosine/Inosine/Uridine is linked to the complex of tcsA + LM5578_1532 [nupC] + LM5578_1530 [nupA] + LM5578_1531 [nupB] (relation type not given)
* Zinc cation is linked to the complex of zurA/LM5578_2863 [znuC] + zurM/LM5578_2862 [znuB] + LM5578_1818 [znuA]/LM5578_2864 [znuA] (relation type not given)
* Cobalt ion is linked to the complex of cbiQ + LM5578_1277 [cbiM] + LM5578_1280 [cbiO] + LM5578_1278 [cbiN] (relation type not given)
* Nickel is linked to the complex of cbiQ + LM5578_1277 [cbiM] + LM5578_1280 [cbiO] (relation type not given)
* Biotin is linked to LM5578_0626 [bioY] (relation type not given)
* Biotin is linked to the complex of LM5578_0226 [ecfT]/LM5578_0261 [ecfT] + LM5578_0259 [ecfA1] + LM5578_0626 [bioY] + LM5578_0260 [ecfA2] (relation type not given)

## Genes
* LM5578_1124: hypothetical protein [K02020]
* LM5578_1123: hypothetical protein [K02018]
* LM5578_1122: hypothetical protein [K02017; EC 7.3.2.5]
* LM5578_0889: hypothetical protein [K11069]
* LM5578_0888: hypothetical protein [K11070]
* LM5578_0887: hypothetical protein [K11071]
* LM5578_0886: hypothetical protein [K11072; EC 7.6.2.11]
* gbuC (LM5578_1098): hypothetical protein [K02002]
* LM5578_p71: putative glycine-betaine binding permease protein [K02002]
* gbuB (LM5578_1097): hypothetical protein [K02001]
* gbuA (LM5578_1096): hypothetical protein [K02000; EC 7.6.2.9]
* LM5578_1563: hypothetical protein [K05845, K05846]
* opuCC (LM5578_1567): hypothetical protein [K05845]
* opuCD (LM5578_1566): hypothetical protein [K05846]
* opuCB (LM5578_1568): hypothetical protein [K05846]
* LM5578_1562: hypothetical protein [K05847; EC 7.6.2.9]
* opuCA (LM5578_1569): hypothetical protein [K05847; EC 7.6.2.9]
* LM5578_0323: hypothetical protein [K10112; EC 7.5.2.-]
* LM5578_0297: maltose/maltodextrin transport system substrate-binding protein [K15770]
* LM5578_2328: hypothetical protein [K15770]
* LM5578_0298: maltose/maltodextrin transport system permease protein [K15771]
* LM5578_2327: hypothetical protein [K15771]
* LM5578_0299: maltose/maltodextrin transport system permease protein [K15772]
* LM5578_2326: hypothetical protein [K15772]
* LM5578_2209: hypothetical protein [K17318]
* LM5578_2211: hypothetical protein [K17319]
* LM5578_2210: hypothetical protein [K17320]
* tcsA (LM5578_1529): CD4+ T cell-stimulating antigen, lipoprotein [K07335]
* LM5578_1531: hypothetical protein [K23535]
* LM5578_1532: hypothetical protein [K23536]
* LM5578_1530: hypothetical protein [K23537]
* LM5578_2694: hypothetical protein [K02040]
* LM5578_2693: hypothetical protein [K02037]
* LM5578_2692: hypothetical protein [K02038]
* LM5578_2690: hypothetical protein [K02036; EC 7.3.2.1]
* LM5578_2691: hypothetical protein [K02036; EC 7.3.2.1]
* LM5578_0926: hypothetical protein [K10036]
* LM5578_0927: hypothetical protein [K10038; EC 7.4.2.1]
* LM5578_2547: hypothetical protein [K16957]
* LM5578_2546: hypothetical protein [K16958]
* LM5578_2545: hypothetical protein [K16959]
* LM5578_2544: hypothetical protein [K16960; EC 7.4.2.1]
* arpJ (LM5578_2453): hypothetical protein [K17077, K23059]
* LM5578_2454: hypothetical protein [K23060; EC 7.4.2.1]
* LM5578_0331: putative lipoprotein [K02073]
* LM5578_2612: hypothetical protein [K02073]
* LM5578_0329: hypothetical protein [K02072]
* LM5578_2613: hypothetical protein [K02072]
* LM5578_0330: hypothetical protein [K02071]
* LM5578_2614: hypothetical protein [K02071]
* LM5578_2399: hypothetical protein [K15580]
* LM5578_2398: hypothetical protein [K15581]
* LM5578_2397: hypothetical protein [K15582]
* LM5578_2396: hypothetical protein [K15583]
* LM5578_2395: hypothetical protein [K10823]
* LM5578_2049: hypothetical protein [K19975]
* LM5578_2050: hypothetical protein [K19976]
* LM5578_2051: hypothetical protein [K19973; EC 7.2.2.5]
* LM5578_1818: hypothetical protein [K09815]
* LM5578_2864: hypothetical protein [K09815]
* zurM (LM5578_1588): metal (zinc) transport protein (ABC transporter, permease protein) [K09816]
* LM5578_2862: hypothetical protein [K09816]
* zurA (LM5578_1589): metal (zinc) transport protein(ABC transporter, ATP-binding protein) [K09817; EC 7.2.2.20]
* LM5578_2863: hypothetical protein [K09817; EC 7.2.2.20]
* LM5578_1278: cobalt transport protein CbiN [K02009]
* LM5578_1277: cobalt transport protein CbiM [K02007]
* cbiQ (LM5578_1279): hypothetical protein [K02008]
* LM5578_1280: hypothetical protein [K02006]
* LM5578_0626: putative biotin biosynthesis protein BioY [K03523]
* LM5578_0226: hypothetical protein [K16785]
* LM5578_0261: hypothetical protein [K16785]
* LM5578_0259: cobalt transporter ATP-binding subunit [K16786; EC 7.-.-.-]
* LM5578_0260: cobalt transporter ATP-binding subunit [K16787; EC 7.-.-.-]
* LM5578_1069: hypothetical protein [K11051]
* LM5578_1068: hypothetical protein [K11050]
* LM5578_1157: hypothetical protein [K09692]
* LM5578_1158: hypothetical protein [K09693; EC 7.5.2.4]
* LM5578_2570: hypothetical protein [K09813]
* LM5578_2778: hypothetical protein [K09813]
* LM5578_2571: hypothetical protein [K09814; EC 7.6.2.-]
* LM5578_2777: hypothetical protein [K09814; EC 7.6.2.-]
* LM5578_1946: hypothetical protein [K11632]
* LM5578_2318: hypothetical protein [K11632]
* LM5578_1947: hypothetical protein [K11631]
* LM5578_2317: hypothetical protein [K11631]
* ftsX (LM5578_2701): hypothetical protein [K09811]
* ftsE (LM5578_2702): hypothetical protein [K09812]
* LM5578_0090: hypothetical protein [K16919]
* LM5578_2442: hypothetical protein [K16919]
* LM5578_0089: hypothetical protein [K16921]
* LM5578_2443: hypothetical protein [K16921]
* LM5578_1799: hypothetical protein [K18889]
* LM5578_2910: hypothetical protein [K18889]
* LM5578_1798: hypothetical protein [K18890]
* LM5578_2911: hypothetical protein [K18890]
* LM5578_0114: hypothetical protein [K18104; EC 7.6.2.2]
* LM5578_0108: hypothetical protein [K18891]
* LM5578_0107: hypothetical protein [K18892]
* LM5578_0635: hypothetical protein [K18887]
* LM5578_0636: hypothetical protein [K18888]
* cydD (LM5578_0145): hypothetical protein [K16012]
* cydC (LM5578_0144): hypothetical protein [K16013]
* LM5578_1000: hypothetical protein [K18231]

This pathway is ABC transporters - Listeria monocytogenes 08-5578 (serotype 1/2a).
KEGG pathway lmn02010
Class: Environmental Information Processing > Membrane transport
